AGORA2 Bacillus cereus AH820: Transport, extracellular (part 1 of 2)
Organism: Bacillus cereus AH820
203 reactions and 243 genes.

reaction | equation | compartment | EC | gene rule | PMID
2-Hydroxyphenylacetate transport in via proton symport reversible | 2-Hydroxyphenylacetate [extracellular space] + proton [extracellular space] <-> 2-Hydroxyphenylacetate [cytosol] + proton [cytosol] | several | - | - | -
2-Oxobutanoate transport via proton symport, reversible | 2-Oxobutanoate [extracellular space] + proton [extracellular space] <-> 2-Oxobutanoate [cytosol] + proton [cytosol] | several | - | - | -
5-aminosalicylic acid permease | 5-Aminosalicylic Acid (Mesalamine) [extracellular space] <-> 5-Aminosalicylic Acid (Mesalamine) [cytosol] | several | - | - | -
5-Fluorouracil transport via Faciliated Diffusion | 5-Fluorouracil [extracellular space] <-> 5-Fluorouracil [cytosol] | several | - | 405535.8.4595.peg | -
Transport of 5-S-Methyl-5-Thioadenosine | 5-Methylthioadenosine [extracellular space] <-> 5-Methylthioadenosine [cytosol] | several | - | - | -
N-Acetyl-5-Aminosalicylic Acid permease | N-Acetyl-5-Aminosalicylic Acid [cytosol] <-> N-Acetyl-5-Aminosalicylic Acid [extracellular space] | several | - | - | -
Acetoacetate Transport via Proton Symport | Acetoacetate [extracellular space] + proton [extracellular space] <-> Acetoacetate [cytosol] + proton [cytosol] | several | - | BCAH820_RS16610 | -
Acetaldehyde Reversible Transport | Acetaldehyde [extracellular space] <-> Acetaldehyde [cytosol] | several | - | - | -
N-Acetyl-D-glucosamine transport via PEP:Pyr PTS | N-acetyl-D-glucosamine [extracellular space] + Phosphoenolpyruvate [cytosol] -> N-acetyl-D-glucosamine 6-phosphate(2-) [cytosol] + Pyruvate [cytosol] | several | 2.7.1.69 | BCAH820_RS20255 and BCAH820_RS02470 and BCAH820_RS02470 and unknown gene | -
Transport of Pyruvate Reversible via Proton Symport | proton [extracellular space] + Pyruvate [extracellular space] <-> proton [cytosol] + Pyruvate [cytosol] | several | - | - | -
N-Acetylisoniazid permease | N-Acetylisoniazid [cytosol] <-> N-Acetylisoniazid [extracellular space] | several | - | - | -
R acetoin diffusion | (R)-Acetoin [extracellular space] <-> (R)-Acetoin [cytosol] | several | - | - | -
acetate transporter | Acetate [extracellular space] <-> Acetate [cytosol] | several | - | - | -
Adenosine Transport Cnt3 | Adenosine [extracellular space] + proton [extracellular space] <-> Adenosine [cytosol] + proton [cytosol] | several | - | BCAH820_RS26485 | -
Adenosylcobalamin transport via ABC system | Adenosylcobalamin [extracellular space] + ATP [cytosol] + Water [cytosol] -> Adenosylcobalamin [cytosol] + ADP [cytosol] + proton [cytosol] + hydrogenphosphate [cytosol] | several | - | 405535.8.3733_54.peg or 405535.8.4440_54.peg or 405535.8.4441_56.peg | -
2-oxoglutarate reversible transport via symport | 2-Oxoglutarate [extracellular space] + proton [extracellular space] <-> 2-Oxoglutarate [cytosol] + proton [cytosol] | several | - | BCAH820_RS12675 or WP_000991764.1 | -
L-alanyl-L-aspartate transport via ABC system | L-alanyl-L-aspartate [extracellular space] + ATP [cytosol] + Water [cytosol] -> ADP [cytosol] + L-alanyl-L-aspartate [cytosol] + proton [cytosol] + hydrogenphosphate [cytosol] | several | - | (BCAH820_RS05040 or BCAH820_RS01250 or BCAH820_RS06355 or BCAH820_RS22955) or (BCAH820_RS11515 or BCAH820_RS06345 or BCAH820_RS05030 or BCAH820_RS04525 or BCAH820_RS22940 or BCAH820_RS01035) or (BCAH820_RS03625 or BCAH820_RS06350 or BCAH820_RS05035 or BCAH820_RS01245 or BCAH820_RS22950) or (BCAH820_RS01050 or BCAH820_RS05685 or BCAH820_RS04710 or BCAH820_RS14430 or BCAH820_RS01080 or BCAH820_RS17925 or BCAH820_RS28805 or BCAH820_RS09410 or BCAH820_RS17940 or BCAH820_RS06335 or BCAH820_RS01225 or BCAH820_RS22935 or BCAH820_RS03605 or BCAH820_RS17945 or BCAH820_RS01075 or BCAH820_RS09575 or BCAH820_RS14290 or BCAH820_RS05020 or BCAH820_RS10410) | -
L-alanyl-L-glutamine transport via ABC system | L-alanyl-L-glutamine [extracellular space] + ATP [cytosol] + Water [cytosol] -> ADP [cytosol] + L-alanyl-L-glutamine [cytosol] + proton [cytosol] + hydrogenphosphate [cytosol] | several | - | (BCAH820_RS22955 or BCAH820_RS05040 or BCAH820_RS01250 or BCAH820_RS06355) or (BCAH820_RS04525 or BCAH820_RS01035 or BCAH820_RS22940 or BCAH820_RS11515 or BCAH820_RS05030 or BCAH820_RS06345) or (BCAH820_RS05035 or BCAH820_RS06350 or BCAH820_RS03625 or BCAH820_RS22950 or BCAH820_RS01245) or (BCAH820_RS10410 or BCAH820_RS05020 or BCAH820_RS01075 or BCAH820_RS17945 or BCAH820_RS14290 or BCAH820_RS09575 or BCAH820_RS03605 or BCAH820_RS01225 or BCAH820_RS22935 or BCAH820_RS06335 or BCAH820_RS28805 or BCAH820_RS17940 or BCAH820_RS09410 or BCAH820_RS14430 or BCAH820_RS01080 or BCAH820_RS04710 or BCAH820_RS05685 or BCAH820_RS17925 or BCAH820_RS01050) | -
L-alanyl-L-glutamate transport via ABC system | L-alanyl-L-glutamate [extracellular space] + ATP [cytosol] + Water [cytosol] -> ADP [cytosol] + L-alanyl-L-glutamate [cytosol] + proton [cytosol] + hydrogenphosphate [cytosol] | several | - | (BCAH820_RS22955 or BCAH820_RS01250 or BCAH820_RS06355 or BCAH820_RS05040) or (BCAH820_RS01035 or BCAH820_RS22940 or BCAH820_RS04525 or BCAH820_RS05030 or BCAH820_RS06345 or BCAH820_RS11515) or (BCAH820_RS05035 or BCAH820_RS03625 or BCAH820_RS06350 or BCAH820_RS22950 or BCAH820_RS01245) or (BCAH820_RS17925 or BCAH820_RS05685 or BCAH820_RS04710 or BCAH820_RS14430 or BCAH820_RS01080 or BCAH820_RS01050 or BCAH820_RS06335 or BCAH820_RS09410 or BCAH820_RS17940 or BCAH820_RS28805 or BCAH820_RS03605 or BCAH820_RS22935 or BCAH820_RS01225 or BCAH820_RS05020 or BCAH820_RS10410 or BCAH820_RS09575 or BCAH820_RS14290 or BCAH820_RS17945 or BCAH820_RS01075) | -
L-alanylglycine transport via ABC system | L-alanylglycine [extracellular space] + ATP [cytosol] + Water [cytosol] -> ADP [cytosol] + L-alanylglycine [cytosol] + proton [cytosol] + hydrogenphosphate [cytosol] | several | - | (BCAH820_RS22955 or BCAH820_RS05040 or BCAH820_RS06355 or BCAH820_RS01250) or (BCAH820_RS05030 or BCAH820_RS06345 or BCAH820_RS11515 or BCAH820_RS01035 or BCAH820_RS22940 or BCAH820_RS04525) or (BCAH820_RS05035 or BCAH820_RS06350 or BCAH820_RS03625 or BCAH820_RS22950 or BCAH820_RS01245) or (BCAH820_RS03605 or BCAH820_RS22935 or BCAH820_RS01225 or BCAH820_RS05020 or BCAH820_RS10410 or BCAH820_RS09575 or BCAH820_RS14290 or BCAH820_RS01075 or BCAH820_RS17945 or BCAH820_RS17925 or BCAH820_RS05685 or BCAH820_RS14430 or BCAH820_RS01080 or BCAH820_RS04710 or BCAH820_RS01050 or BCAH820_RS06335 or BCAH820_RS09410 or BCAH820_RS17940 or BCAH820_RS28805) | -
L-alanyl-L-histidine transport via ABC system | L-alanyl-L-histidine [extracellular space] + ATP [cytosol] + Water [cytosol] -> ADP [cytosol] + L-alanyl-L-histidine [cytosol] + proton [cytosol] + hydrogenphosphate [cytosol] | several | - | (BCAH820_RS22955 or BCAH820_RS01250 or BCAH820_RS06355 or BCAH820_RS05040) or (BCAH820_RS06345 or BCAH820_RS05030 or BCAH820_RS11515 or BCAH820_RS22940 or BCAH820_RS01035 or BCAH820_RS04525) or (BCAH820_RS03625 or BCAH820_RS06350 or BCAH820_RS05035 or BCAH820_RS22950 or BCAH820_RS01245) or (BCAH820_RS06335 or BCAH820_RS28805 or BCAH820_RS17940 or BCAH820_RS09410 or BCAH820_RS14430 or BCAH820_RS01080 or BCAH820_RS04710 or BCAH820_RS05685 or BCAH820_RS17925 or BCAH820_RS01050 or BCAH820_RS10410 or BCAH820_RS05020 or BCAH820_RS17945 or BCAH820_RS01075 or BCAH820_RS14290 or BCAH820_RS09575 or BCAH820_RS03605 or BCAH820_RS01225 or BCAH820_RS22935) | -
L-alanyl-L-leucine transport via ABC system | L-alanyl-L-leucine [extracellular space] + ATP [cytosol] + Water [cytosol] -> ADP [cytosol] + L-alanyl-L-leucine [cytosol] + proton [cytosol] + hydrogenphosphate [cytosol] | several | - | (BCAH820_RS22955 or BCAH820_RS01250 or BCAH820_RS06355 or BCAH820_RS05040) or (BCAH820_RS11515 or BCAH820_RS06345 or BCAH820_RS05030 or BCAH820_RS04525 or BCAH820_RS22940 or BCAH820_RS01035) or (BCAH820_RS22950 or BCAH820_RS01245 or BCAH820_RS03625 or BCAH820_RS06350 or BCAH820_RS05035) or (BCAH820_RS01050 or BCAH820_RS14430 or BCAH820_RS01080 or BCAH820_RS04710 or BCAH820_RS05685 or BCAH820_RS17925 or BCAH820_RS28805 or BCAH820_RS17940 or BCAH820_RS09410 or BCAH820_RS06335 or BCAH820_RS01225 or BCAH820_RS22935 or BCAH820_RS03605 or BCAH820_RS01075 or BCAH820_RS17945 or BCAH820_RS14290 or BCAH820_RS09575 or BCAH820_RS10410 or BCAH820_RS05020) | -
L-alanyl-L-threonine transport via ABC system | L-alanyl-L-threonine [extracellular space] + ATP [cytosol] + Water [cytosol] -> ADP [cytosol] + L-alanyl-L-threonine [cytosol] + proton [cytosol] + hydrogenphosphate [cytosol] | several | - | (BCAH820_RS22955 or BCAH820_RS06355 or BCAH820_RS01250 or BCAH820_RS05040) or (BCAH820_RS06345 or BCAH820_RS05030 or BCAH820_RS11515 or BCAH820_RS22940 or BCAH820_RS01035 or BCAH820_RS04525) or (BCAH820_RS03625 or BCAH820_RS06350 or BCAH820_RS05035 or BCAH820_RS01245 or BCAH820_RS22950) or (BCAH820_RS09575 or BCAH820_RS14290 or BCAH820_RS01075 or BCAH820_RS17945 or BCAH820_RS05020 or BCAH820_RS10410 or BCAH820_RS22935 or BCAH820_RS01225 or BCAH820_RS03605 or BCAH820_RS09410 or BCAH820_RS17940 or BCAH820_RS28805 or BCAH820_RS06335 or BCAH820_RS01050 or BCAH820_RS17925 or BCAH820_RS05685 or BCAH820_RS14430 or BCAH820_RS01080 or BCAH820_RS04710) | -
Alanine-Sodium symporter | L-alanine [extracellular space] + Sodium [extracellular space] <-> L-alanine [cytosol] + Sodium [cytosol] | several | - | BCAH820_RS14200 or BCAH820_RS25695 or BCAH820_RS25745 | -
arbutin transport via PEP:Pyr PTS | Arbutin [extracellular space] + Phosphoenolpyruvate [cytosol] -> Arbutin 6-phosphate [cytosol] + Pyruvate [cytosol] | several | - | unknown gene and BCAH820_RS20255 and unknown genes | -
L-arginine transport via ABC system | L-arginine [extracellular space] + ATP [cytosol] + Water [cytosol] -> ADP [cytosol] + L-arginine [cytosol] + proton [cytosol] + hydrogenphosphate [cytosol] | several | 3.6.3.21 | 405535.8.4168_28.peg | -
Y+Lat2 Utilized Transport | L-arginine [extracellular space] + Ornithine [cytosol] <-> L-arginine [cytosol] + Ornithine [extracellular space] | several | - | 405535.8.2254.peg or 405535.8.381.peg | -
L arginine transport in via proton symport | L-arginine [extracellular space] + proton [extracellular space] -> L-arginine [cytosol] + proton [cytosol] | several | - | BCAH820_RS14970 or BCAH820_RS03835 or BCAH820_RS03540 | -
arsenobetaine transport in via ABC system | Arsenobetaine [extracellular space] + ATP [cytosol] + Water [cytosol] -> ADP [cytosol] + Arsenobetaine [cytosol] + proton [cytosol] + hydrogenphosphate [cytosol] | several | - | (BCAH820_RS11570 or BCAH820_RS13980) and (BCAH820_RS11575 or BCAH820_RS13975) and (BCAH820_RS11575 or BCAH820_RS13985) | -
arsenobetaine transport in via proton symport | Arsenobetaine [extracellular space] + proton [extracellular space] <-> Arsenobetaine [cytosol] + proton [cytosol] | several | - | BCAH820_RS26505 or BCAH820_RS03105 | -
L-asparagine reversible transport via proton symport | L-asparagine [extracellular space] + proton [extracellular space] <-> L-asparagine [cytosol] + proton [cytosol] | several | - | - | -
arsenite transport via diffusion | arsenite [extracellular space] <-> arsenite [cytosol] | several | - | BCAH820_RS17390 or BCAH820_RS25010 or BCAH820_RS26440 | -
Arsenate transport via permease | arsenate [extracellular space] <-> arsenate [cytosol] | several | - | BCAH820_RS26440 or BCAH820_RS25010 or BCAH820_RS17390 | -
L-aspartate reversible transport via proton symport | L-aspartate [extracellular space] + proton [extracellular space] <-> L-aspartate [cytosol] + proton [cytosol] | several | - | BCAH820_RS09265 or BCAH820_RS07680 | -
Transport of (R)-3-hydroxybutanoate [extraorganism-cytosol](passive) | (R)-3-hydroxybutyrate [extracellular space] <-> (R)-3-hydroxybutyrate [cytosol] | several | - | BCAH820_RS11290 | -
R R butanediol transport inout via diffusion reversible | R R 2 3 Butanediol [cytosol] <-> R R 2 3 Butanediol [extracellular space] | several | - | - | -
Biotin transport via ABC system | ATP [cytosol] + Biotin [extracellular space] + Water [cytosol] -> ADP [cytosol] + Biotin [cytosol] + proton [cytosol] + hydrogenphosphate [cytosol] | several | - | 405535.8.3623_16.peg | -
butanesulfonate transport via ABC system | ATP [cytosol] + butanesulfonate [extracellular space] + Water [cytosol] -> ADP [cytosol] + butanesulfonate [cytosol] + proton [cytosol] + hydrogenphosphate [cytosol] | several | - | BCAH820_RS14620 and BCAH820_RS14610 and BCAH820_RS14615 | -
Butyrate Transport via Proton Symport, Reversible | Butyrate [extracellular space] + proton [extracellular space] <-> Butyrate [cytosol] + proton [cytosol] | several | - | BCAH820_RS16610 | -
Benzamide transport via proton symport | Benzamide [extracellular space] + proton [extracellular space] <-> Benzamide [cytosol] + proton [cytosol] | several | - | - | -
beta-glucuronidase reaction product export Benzoate | benzoate [cytosol] -> benzoate [extracellular space] | several | - | - | -
Calcium transport via proton antiport, irreversible | calcium(2+) [extracellular space] + proton [cytosol] -> calcium(2+) [cytosol] + proton [extracellular space] | several | - | BCAH820_RS02385 or WP_000482146.1 | -
cadmium transport out via ABC system | ATP [cytosol] + Cadmium [cytosol] + Water [cytosol] -> ADP [cytosol] + Cadmium [extracellular space] + proton [cytosol] + hydrogenphosphate [cytosol] | several | 3.6.3.3, 3.6.3.46 | BCAH820_RS29015 or BCAH820_RS02335 or BCAH820_RS18635 | -
cadmium transport out via antiport, reversible | Cadmium [cytosol] + proton [extracellular space] + potassium [extracellular space] <-> Cadmium [extracellular space] + proton [cytosol] + potassium [cytosol] | several | - | BCAH820_RS09070 | -
potassium transport via uniport reversible (facilitated diffusion) | potassium [extracellular space] <-> potassium [cytosol] | several | - | - | -
potassium proton antiporter irreversible | proton [extracellular space] + potassium [cytosol] -> proton [cytosol] + potassium [extracellular space] | several | - | BCAH820_RS07040 or BCAH820_RS19880 | -
H+/K+ Gastric/Non-Gastric P-ATPase And ABC ATPase | ATP [cytosol] + Water [cytosol] + potassium [extracellular space] -> ADP [cytosol] + proton [extracellular space] + potassium [cytosol] + hydrogenphosphate [cytosol] | several | 3.6.3.10, 3.6.3.12 | BCAH820_RS04135 or BCAH820_RS04130 or BCAH820_RS04140 | -
Zinc transport out via antiport | proton [extracellular space] + potassium [extracellular space] + Zinc [cytosol] <-> proton [cytosol] + potassium [cytosol] + Zinc [extracellular space] | several | - | BCAH820_RS09070 | -
zinc transport via ABC system | ATP [cytosol] + Water [cytosol] + Zinc [extracellular space] -> ADP [cytosol] + proton [cytosol] + hydrogenphosphate [cytosol] + Zinc [cytosol] | several | 3.6.3.5 | BCAH820_RS21440 and BCAH820_RS29005 and BCAH820_RS21435 | -
cellobiose transport via PEPPyr PTS | cellobiose [extracellular space] + Phosphoenolpyruvate [cytosol] -> 6-Phospho-beta-D-glucosyl-(1,4)-D-glucose [cytosol] + Pyruvate [cytosol] | several | - | ((BCAH820_RS26360 or BCAH820_RS15240 or BCAH820_RS26385) and (BCAH820_RS04465 or BCAH820_RS26380 or BCAH820_RS26355 or BCAH820_RS15235)) or (BCAH820_RS26390 or BCAH820_RS15255 or BCAH820_RS04470) | -
L-cysteinylglycine transport via ABC system | ATP [cytosol] + L-cysteinylglycine [extracellular space] + Water [cytosol] -> ADP [cytosol] + L-cysteinylglycine [cytosol] + proton [cytosol] + hydrogenphosphate [cytosol] | several | - | (BCAH820_RS05040 or BCAH820_RS06355 or BCAH820_RS01250 or BCAH820_RS22955) or (BCAH820_RS04525 or BCAH820_RS22940 or BCAH820_RS01035 or BCAH820_RS11515 or BCAH820_RS06345 or BCAH820_RS05030) or (BCAH820_RS22950 or BCAH820_RS01245 or BCAH820_RS06350 or BCAH820_RS03625 or BCAH820_RS05035) or (BCAH820_RS01050 or BCAH820_RS17925 or BCAH820_RS01080 or BCAH820_RS14430 or BCAH820_RS04710 or BCAH820_RS05685 or BCAH820_RS17940 or BCAH820_RS09410 or BCAH820_RS28805 or BCAH820_RS06335 or BCAH820_RS22935 or BCAH820_RS01225 or BCAH820_RS03605 or BCAH820_RS14290 or BCAH820_RS09575 or BCAH820_RS17945 or BCAH820_RS01075 or BCAH820_RS10410 or BCAH820_RS05020) | -
choline transport via proton symport, reversible | Choline [extracellular space] + proton [extracellular space] <-> Choline [cytosol] + proton [cytosol] | several | - | BCAH820_RS27525 | -
citrate transport in via proton symport | Citrate [extracellular space] + proton [extracellular space] -> Citrate [cytosol] + proton [cytosol] | several | - | - | -
CO2 Transporter via Diffusion | Carbon dioxide [extracellular space] <-> Carbon dioxide [cytosol] | several | - | - | -
cobalt transport in/out via permease (no H+) | Co2+ [cytosol] <-> Co2+ [extracellular space] | several | - | BCAH820_RS20460 or BCAH820_RS10455 or BCAH820_RS15860 or WP_002003436.1 | -
Crotono-betaine ABC transport | ATP [cytosol] + crotonobetaine [extracellular space] + Water [cytosol] -> ADP [cytosol] + crotonobetaine [cytosol] + proton [cytosol] + hydrogenphosphate [cytosol] | several | - | (BCAH820_RS11570 or BCAH820_RS13980) and (BCAH820_RS11575 or BCAH820_RS13975) and (BCAH820_RS13985 or BCAH820_RS11575) | -
L-cysteine reversible transport via proton symport | L-cysteine [extracellular space] + proton [extracellular space] <-> L-cysteine [cytosol] + proton [cytosol] | several | - | - | -
Cytidine Transport in via Proton Symport, Reversible | Cytidine [extracellular space] + proton [extracellular space] <-> Cytidine [cytosol] + proton [cytosol] | several | - | BCAH820_RS26485 | -
deoxyadenosine transport in via proton symport reversible | 2-deoxyadenosine [extracellular space] + proton [extracellular space] <-> 2-deoxyadenosine [cytosol] + proton [cytosol] | several | - | BCAH820_RS26485 and unknown gene | -
deoxycytidine transport in via proton symport reversible | Deoxycytidine [extracellular space] + proton [extracellular space] <-> Deoxycytidine [cytosol] + proton [cytosol] | several | - | BCAH820_RS26485 | -
Dextrin uptake via ABC transporter | ATP [cytosol] + Dextrin [extracellular space] + Water [cytosol] -> ADP [cytosol] + Dextrin [cytosol] + proton [cytosol] + hydrogenphosphate [cytosol] | several | - | - | -
Gemcitabine (2,2-difluorodeoxycytidine) Purine nucleoside ABC transporter | ATP [cytosol] + Gemcitabine [extracellular space] + Water [cytosol] -> ADP [cytosol] + Gemcitabine [cytosol] + proton [cytosol] + hydrogenphosphate [cytosol] | several | - | - | -
2,2-Difluorodeoxyuridine export | 2,2-Difluorodeoxyuridine [cytosol] -> 2,2-Difluorodeoxyuridine [extracellular space] | several | - | - | -
deoxyguanosine transport in via proton symport | Deoxyguanosine [extracellular space] + proton [extracellular space] -> Deoxyguanosine [cytosol] + proton [cytosol] | several | - | BCAH820_RS26485 | -
deoxyinosine transport in via proton symport | Deoxyinosine [extracellular space] + proton [extracellular space] -> Deoxyinosine [cytosol] + proton [cytosol] | several | - | BCAH820_RS26485 | -
Deoxyribose transport via ABC system | ATP [cytosol] + 2-deoxy-D-ribose [extracellular space] + Water [cytosol] -> ADP [cytosol] + 2-deoxy-D-ribose [cytosol] + proton [cytosol] + hydrogenphosphate [cytosol] | several | - | BCAH820_RS03655 and BCAH820_RS03665 and BCAH820_RS03670 and BCAH820_RS03660 | -
deoxyuridine transport in via proton symport | Deoxyuridine [extracellular space] + proton [extracellular space] -> Deoxyuridine [cytosol] + proton [cytosol] | several | - | BCAH820_RS26485 | -
D-Lactate Transport via Proton Symport | proton [extracellular space] + D-lactate [extracellular space] <-> proton [cytosol] + D-lactate [cytosol] | several | - | - | -
ethanesulfonate transport via ABC system | ATP [cytosol] + ethanesulfonate [extracellular space] + Water [cytosol] -> ADP [cytosol] + ethanesulfonate [cytosol] + proton [cytosol] + hydrogenphosphate [cytosol] | several | - | BCAH820_RS14610 and BCAH820_RS14615 and BCAH820_RS14620 | -
ethanol reversible transport via proton symport | Ethanol [extracellular space] + proton [extracellular space] <-> Ethanol [cytosol] + proton [cytosol] | several | - | - | -
5-fluorocytosine transport via Faciliated Diffusion | 5-Fluorocytosine [extracellular space] <-> 5-Fluorocytosine [cytosol] | several | - | 405535.8.4595.peg | -
iron (II) transport via ABC system | ATP [cytosol] + Fe2+ [extracellular space] + Water [cytosol] -> ADP [cytosol] + Fe2+ [cytosol] + proton [cytosol] + hydrogenphosphate [cytosol] | several | - | BCAH820_RS03880 or BCAH820_RS24530 or BCAH820_RS03885 | -
iron (III) transport via ABC system | ATP [cytosol] + Fe3+ [extracellular space] + Water [cytosol] -> ADP [cytosol] + Fe3+ [cytosol] + proton [cytosol] + hydrogenphosphate [cytosol] | several | 3.6.3.30 | - | -
Ferrichrome transport via ABC module | ATP [cytosol] + Ferrichrome [extracellular space] + Water [cytosol] -> ADP [cytosol] + Ferrichrome [cytosol] + proton [cytosol] + hydrogenphosphate [cytosol] | several | - | unknown genes and (BCAH820_RS27215 or BCAH820_RS01975 or BCAH820_RS17410) and unknown gene | -
iron (III) dicitrate transport via ABC system | ATP [cytosol] + 2 Citrate [extracellular space] + Fe3+ [extracellular space] + Water [cytosol] -> ADP [cytosol] + 2 Citrate [cytosol] + Fe3+ [cytosol] + proton [cytosol] + hydrogenphosphate [cytosol] | several | - | BCAH820_RS17405 | -
Folate Transport by ABCa11 | ATP [cytosol] + Folate [cytosol] + Water [cytosol] -> ADP [cytosol] + Folate [extracellular space] + proton [cytosol] + hydrogenphosphate [cytosol] | several | - | 405535.8.151_27.peg | -
formate transport in via proton symport | Formate [extracellular space] + proton [extracellular space] <-> Formate [cytosol] + proton [cytosol] | several | - | BCAH820_RS17845 or BCAH820_RS18625 | -
D-fructose transport via PEP:Pyr PTS | D-Fructose [extracellular space] + Phosphoenolpyruvate [cytosol] -> D-Fructose 1-phosphate [cytosol] + Pyruvate [cytosol] | several | - | unknown gene and BCAH820_RS18575 and BCAH820_RS18575 and BCAH820_RS20255 and BCAH820_RS18575 | -
Transport of D-Fructose via Uniport | D-Fructose [extracellular space] <-> D-Fructose [cytosol] | several | - | - | -
Galactitol transport via PEP:Pyr PTS | galactitol [extracellular space] + Phosphoenolpyruvate [cytosol] -> Galactitol 1-phosphate [cytosol] + Pyruvate [cytosol] | several | - | unknown gene and BCAH820_RS20255 and unknown genes | -
D-glucosamine transport via PEP:Pyr PTS | D-Glucosamine [extracellular space] + Phosphoenolpyruvate [cytosol] -> D-Glucosamine 6-phosphate [cytosol] + Pyruvate [cytosol] | several | - | BCAH820_RS20255 and unknown gene | -
gbbtn[c] ABC transport | ATP [cytosol] + gamma-butyrobetaine [extracellular space] + Water [cytosol] -> ADP [cytosol] + gamma-butyrobetaine [cytosol] + proton [cytosol] + hydrogenphosphate [cytosol] | several | - | (BCAH820_RS11575 or BCAH820_RS13985) and (BCAH820_RS11570 or BCAH820_RS13980) and (BCAH820_RS11575 or BCAH820_RS13975) | -
Glycoaldehydye reversible transport | glycolaldehyde [extracellular space] <-> glycolaldehyde [cytosol] | several | - | - | -
D-gluconate transport via proton symport, reversible | D-gluconate [extracellular space] + proton [extracellular space] <-> D-gluconate [cytosol] + proton [cytosol] | several | - | BCAH820_RS00930 | -
D-glucose transport via ABC system | ATP [cytosol] + D-glucose [extracellular space] + Water [cytosol] -> ADP [cytosol] + D-glucose [cytosol] + proton [cytosol] + hydrogenphosphate [cytosol] | several | 3.6.3.17 | - | -
D-glucose transport via PEP:Pyr PTS | D-glucose [extracellular space] + Phosphoenolpyruvate [cytosol] -> D-Glucose 6-phosphate [cytosol] + Pyruvate [cytosol] | several | - | unknown genes and BCAH820_RS26915) or unknown genes and BCAH820_RS26915 and unknown gene and BCAH820_RS20255) or (BCAH820_RS02140 and BCAH820_RS02140) | -
D-glucose transport in via proton symport | D-glucose [extracellular space] + proton [extracellular space] -> D-glucose [cytosol] + proton [cytosol] | several | - | BCAH820_RS16320 | -
L-glutamine transport via ABC system | ATP [cytosol] + L-glutamine [extracellular space] + Water [cytosol] -> ADP [cytosol] + L-glutamine [cytosol] + proton [cytosol] + hydrogenphosphate [cytosol] | several | 3.6.3.21 | 405535.8.375_24.peg or 405535.8.653_26.peg | -
Transport of L-Glutamine  via Sodium Symport, Reversible | L-glutamine [extracellular space] + Sodium [extracellular space] -> L-glutamine [cytosol] + Sodium [cytosol] | several | - | BCAH820_RS15785 | -
L-glutamate transport via proton symport, reversible | L-glutamate [extracellular space] + proton [extracellular space] <-> L-glutamate [cytosol] + proton [cytosol] | several | - | BCAH820_RS07445 or (BCAH820_RS09265 or BCAH820_RS07680) | -
Glycyl-L-asparagine transport via ABC system | ATP [cytosol] + Glycyl-L-asparagine [extracellular space] + Water [cytosol] -> ADP [cytosol] + Glycyl-L-asparagine [cytosol] + proton [cytosol] + hydrogenphosphate [cytosol] | several | - | (BCAH820_RS01250 or BCAH820_RS06355 or BCAH820_RS05040 or BCAH820_RS22955) or (BCAH820_RS22940 or BCAH820_RS01035 or BCAH820_RS04525 or BCAH820_RS06345 or BCAH820_RS05030 or BCAH820_RS11515) or (BCAH820_RS05035 or BCAH820_RS06350 or BCAH820_RS03625 or BCAH820_RS22950 or BCAH820_RS01245) or (BCAH820_RS14430 or BCAH820_RS04710 or BCAH820_RS01080 or BCAH820_RS05685 or BCAH820_RS17925 or BCAH820_RS01050 or BCAH820_RS06335 or BCAH820_RS28805 or BCAH820_RS17940 or BCAH820_RS09410 or BCAH820_RS03605 or BCAH820_RS01225 or BCAH820_RS22935 or BCAH820_RS10410 or BCAH820_RS05020 or BCAH820_RS17945 or BCAH820_RS01075 or BCAH820_RS14290 or BCAH820_RS09575) | -
Glycyl-L-aspartate transport via ABC system | ATP [cytosol] + Glycyl-L-aspartate [extracellular space] + Water [cytosol] -> ADP [cytosol] + Glycyl-L-aspartate [cytosol] + proton [cytosol] + hydrogenphosphate [cytosol] | several | - | (BCAH820_RS22955 or BCAH820_RS05040 or BCAH820_RS01250 or BCAH820_RS06355) or (BCAH820_RS11515 or BCAH820_RS05030 or BCAH820_RS06345 or BCAH820_RS04525 or BCAH820_RS01035 or BCAH820_RS22940) or (BCAH820_RS03625 or BCAH820_RS06350 or BCAH820_RS05035 or BCAH820_RS22950 or BCAH820_RS01245) or (BCAH820_RS22935 or BCAH820_RS01225 or BCAH820_RS03605 or BCAH820_RS09575 or BCAH820_RS14290 or BCAH820_RS17945 or BCAH820_RS01075 or BCAH820_RS05020 or BCAH820_RS10410 or BCAH820_RS01050 or BCAH820_RS17925 or BCAH820_RS05685 or BCAH820_RS14430 or BCAH820_RS01080 or BCAH820_RS04710 or BCAH820_RS09410 or BCAH820_RS17940 or BCAH820_RS28805 or BCAH820_RS06335) | -
Glycine betaine transport via ABC system | ATP [cytosol] + glycine betaine [extracellular space] + Water [cytosol] -> ADP [cytosol] + glycine betaine [cytosol] + proton [cytosol] + hydrogenphosphate [cytosol] | several | - | ((BCAH820_RS11575 or BCAH820_RS13985) and (BCAH820_RS11570 or BCAH820_RS13980) and (BCAH820_RS11575 or BCAH820_RS13975)) or (BCAH820_RS11570 or BCAH820_RS13980) | -
Glycine betaine transport via proton symport, reversible | glycine betaine [extracellular space] + proton [extracellular space] <-> glycine betaine [cytosol] + proton [cytosol] | several | - | BCAH820_RS03105 or BCAH820_RS26505 | -
sn-Glycerol 3-phosphate transport via ABC system | ATP [cytosol] + Glycerol 3-phosphate [extracellular space] + Water [cytosol] -> ADP [cytosol] + Glycerol 3-phosphate [cytosol] + proton [cytosol] + hydrogenphosphate [cytosol] | several | 3.6.3.20 | BCAH820_RS03165 or BCAH820_RS03180 or BCAH820_RS03175 or BCAH820_RS03170 | -
glycerol-3-phosphate transport in via proton symport irreversible | Glycerol 3-phosphate [extracellular space] + proton [extracellular space] -> Glycerol 3-phosphate [cytosol] + proton [cytosol] | several | - | BCAH820_RS03630 or WP_000466366.1 | -
Gly-Cys ABC transporter | ATP [cytosol] + Gly-Cys [extracellular space] + Water [cytosol] -> ADP [cytosol] + Gly-Cys [cytosol] + proton [cytosol] + hydrogenphosphate [cytosol] | several | - | (BCAH820_RS22955 or BCAH820_RS05040 or BCAH820_RS01250 or BCAH820_RS06355) or (BCAH820_RS04525 or BCAH820_RS01035 or BCAH820_RS22940 or BCAH820_RS11515 or BCAH820_RS05030 or BCAH820_RS06345) or (BCAH820_RS22950 or BCAH820_RS01245 or BCAH820_RS06350 or BCAH820_RS03625 or BCAH820_RS05035) or (BCAH820_RS01050 or BCAH820_RS17925 or BCAH820_RS04710 or BCAH820_RS14430 or BCAH820_RS01080 or BCAH820_RS05685 or BCAH820_RS17940 or BCAH820_RS09410 or BCAH820_RS28805 or BCAH820_RS06335 or BCAH820_RS22935 or BCAH820_RS01225 or BCAH820_RS03605 or BCAH820_RS14290 or BCAH820_RS09575 or BCAH820_RS01075 or BCAH820_RS17945 or BCAH820_RS10410 or BCAH820_RS05020) | -
Glycerol Transport via Channel | Glycerol [cytosol] <-> Glycerol [extracellular space] | several | - | BCAH820_RS05545 | -
Glycyl-L-glutamine transport via ABC system | ATP [cytosol] + Glycyl-L-glutamine [extracellular space] + Water [cytosol] -> ADP [cytosol] + Glycyl-L-glutamine [cytosol] + proton [cytosol] + hydrogenphosphate [cytosol] | several | - | (BCAH820_RS22955 or BCAH820_RS05040 or BCAH820_RS06355 or BCAH820_RS01250) or (BCAH820_RS22940 or BCAH820_RS01035 or BCAH820_RS04525 or BCAH820_RS06345 or BCAH820_RS05030 or BCAH820_RS11515) or (BCAH820_RS22950 or BCAH820_RS01245 or BCAH820_RS03625 or BCAH820_RS06350 or BCAH820_RS05035) or (BCAH820_RS05020 or BCAH820_RS10410 or BCAH820_RS09575 or BCAH820_RS14290 or BCAH820_RS01075 or BCAH820_RS17945 or BCAH820_RS03605 or BCAH820_RS22935 or BCAH820_RS01225 or BCAH820_RS06335 or BCAH820_RS09410 or BCAH820_RS17940 or BCAH820_RS28805 or BCAH820_RS17925 or BCAH820_RS05685 or BCAH820_RS14430 or BCAH820_RS01080 or BCAH820_RS04710 or BCAH820_RS01050) | -